Valine, leucine and isoleucine degradation in an organism or community that the file does not name
Subsystem of SRR9222102.asm1 (Gibbons-Lab/2021_microbiome_course_data), a genome-scale metabolic model of an organism or community that the file does not name. It holds 9 reactions and 6 genes.
The model file names no subsystems; reactions are grouped by the subsystem or pathway that their identifiers have in BiGG, VMH, KEGG or MetaCyc, so a group may be only a fragment of its pathway.

- 2-Methylprop-2-enoyl-CoA + H2O -> (S)-3-Hydroxyisobutyryl-CoA in the cytosol. 3-hydroxyacyl-CoA dehydratase (3-hydroxyisobutyryl-CoA) (mitochondria) (EC 4.2.1.17), encoded by k141_60_31. Rhea 31175, 31176; KEGG R04224; MetaNetX MNXR138263.
- Trans-2-Methylbut-2-enoyl-CoA + H2O -> (S)-3-Hydroxy-2-methylbutyryl-CoA in the cytosol. 2 Methylprop 2 enoyl CoA  2 Methylbut 2 enoyl CoA (EC 4.2.1.17), encoded by k141_60_31. Rhea 31119, 31120; KEGG R04204; MetaNetX MNXR97894.
- (S)-3-Hydroxy-2-methylbutyryl-CoA + NAD+ <-> 2-Methyl-3-acetoacetyl-CoA + H+ + NADH in the cytosol. 3 hydroxyacyl CoA dehydrogenase  2 Methylacetoacetyl CoA (EC 1.1.1.178, 1.1.1.35), encoded by k141_60_32 or k141_68_7. Rhea 13281, 13282; KEGG R04203; MetaNetX MNXR100550.
- 2-Methyl-3-acetoacetyl-CoA + CoA -> Acetyl-CoA + Propanoyl-CoA in the cytosol. 2-Methylacetyl-CoA thiolase (EC 2.3.1.16, 2.3.1.9), encoded by k141_60_36. Rhea 30719, 30720; KEGG R00927; MetaNetX MNXR95195.
- 3-Methylbut-2-enoyl-CoA + ATP + Bicarbonate -> 3-Methylglutaconyl-CoA + ADP + H+ + Phosphate in the cytosol. Methylcrotonoyl-CoA carboxylase (EC 6.4.1.4), encoded by k141_68_14. KEGG R04138; MetaNetX MNXR101411.
- 3-Methylglutaconyl-CoA + H2O <-> Hydroxymethylglutaryl CoA in the cytosol. Methylglutaconyl-CoA hydratase (EC 4.2.1.18), no gene assigned. MetaNetX MNXR101513.
- 4-Methyl-2-oxopentanoate + CoA + NAD+ <-> CO2 + Isovaleryl-CoA + NADH in the cytosol. 2-oxoisovalerate dehydrogenase (acylating; 4-methyl-2-oxopentaoate) (EC 1.2.1.25), encoded by k141_70_22. Rhea 25177, 25178; KEGG R01651; MetaNetX MNXR102172.
- 3-Methyl-2-oxobutanoate + CoA + NAD+ -> CO2 + Isobutyryl-CoA + NADH in the cytosol. 2-oxoisovalerate dehydrogenase (acylating; 3-methyl-2-oxobutanoate) (EC 1.2.1.25), encoded by k141_70_22. Rhea 13997, 13998; KEGG R01210; MetaNetX MNXR102173.
- (S)-3-Methyl-2-oxopentanoate + CoA + NAD+ -> 2-Methylbutanoyl-CoA + CO2 + NADH in the cytosol. 2-oxoisovalerate dehydrogenase (acylating; 3-methyl-2-oxopentanoate) (EC 1.2.1.25), encoded by k141_70_22. Rhea 30907, 30908; MetaNetX MNXR102174.